One subsystem of filtered-Reactions.tbl (DriesClose/Validation-PaRMMoSaHN), a genome-scale metabolic model of an organism or community that the file does not name: 6 reactions and 2 genes.

- D-glucose-6-phosphate <-> D-fructose-6-phosphate in the cytosol. D-glucose-6-phosphate aldose-ketose-isomerase (EC 5.3.1.9), encoded by KDHFCO_12730.
- D-mannose-6-phosphate <-> D-fructose-6-phosphate in the cytosol. D-mannose-6-phosphate aldose-ketose-isomerase (EC 5.3.1.8), encoded by KDHFCO_09275.
- beta-D-Glucose 6-phosphate <-> D-fructose-6-phosphate in the cytosol. beta-D-Glucose 6-phosphate ketol-isomerase (EC 5.3.1.9), encoded by KDHFCO_12730.
- D-glucose-6-phosphate <-> beta-D-Glucose 6-phosphate in the cytosol. alpha-D-Glucose 6-phosphate ketol-isomerase (EC 5.3.1.9), encoded by KDHFCO_12730.
- D-mannose-6-phosphate <-> 6-O-phosphonato-beta-D-fructofuranose in the cytosol. D-mannose-6-phosphate aldose-ketose-isomerase (EC 5.3.1.8), encoded by KDHFCO_09275.
- 6-O-phosphonato-alpha-D-glucopyranose <-> 6-O-phosphonato-beta-D-fructofuranose in the cytosol. alpha-D-Glucose 6-phosphate ketol-isomerase (EC 5.3.1.9), encoded by KDHFCO_12730.

Genes: KDHFCO_12730, KDHFCO_09275

Subsystem: GDP-mannose biosynthesis